Alternate Carbon Metabolism in Methylobacterium radiotolerans JCM 2831
Subsystem of EMBL GEMs Methylobacterium radiotolerans JCM 2831, a genome-scale metabolic model of Methylobacterium radiotolerans JCM 2831. It holds 104 reactions and 96 genes.
The model file names no subsystems; reactions are grouped by the subsystem or pathway that their identifiers have in BiGG, VMH, KEGG or MetaCyc, so a group may be only a fragment of its pathway.

1. 2-dehydro-D-gluconate reductase (NADH) (2DGLCNRx)
   H+ + Nicotinamide adenine dinucleotide - reduced + 2-Dehydro-D-gluconate -> D-Gluconate + Nicotinamide adenine dinucleotide  (cytosol)
   Genes: MRAD2831_RS45320 [WP_012319641_1]

2. 5-dehydro-D-gluconate reductase (5DGLCNR), EC 1.1.1.69
   5-Dehydro-D-gluconate + H+ + Nicotinamide adenine dinucleotide phosphate - reduced <-> D-Gluconate + Nicotinamide adenine dinucleotide phosphate  (cytosol)
   Genes: MRAD2831_RS41005 [WP_012318803_1]

3. Gluconokinase (GNK), EC 2.7.1.12
   ATP + D-Gluconate -> 6-Phospho-D-gluconate + ADP + H+  (cytosol)
   Genes: MRAD2831_RS50675 [WP_012320703_1]

4. 2-dehydro-D-gluconate reductase (NADPH) (2DGLCNRy), EC 1.1.1.215
   H+ + Nicotinamide adenine dinucleotide phosphate - reduced + 2-Dehydro-D-gluconate -> D-Gluconate + Nicotinamide adenine dinucleotide phosphate  (cytosol)
   Genes: MRAD2831_RS45320 [WP_012319641_1]

5. 2hh24dd hydratase (2HH24DDH1)
   H2O + 2-Hydroxyhepta-2-4-dienedioate -> 2,4-Dihydroxyhept-2-enedioate  (cytosol)

6. 2,4-dihydroxyhept-2-ene-1,7-dioic acid aldolase (DHEDAA), EC 4.1.2.52
   2,4-Dihydroxyhept-2-enedioate -> Pyruvate + Succinic semialdehyde  (cytosol)
   Genes: MRAD2831_RS40775 [WP_012318758_1] or (MRAD2831_RS35730 [WP_012317752_1] and MRAD2831_RS40775 [WP_012318758_1])

7. 2-dehydro-3-deoxy-6-phosphogalactonate aldolase (DDPGALA), EC 4.1.2.55
   2-Dehydro-3-deoxy-D-galactonate 6-phosphate <-> Glyceraldehyde 3-phosphate + Pyruvate  (cytosol)
   Genes: MRAD2831_RS32290 [WP_012317080_1]

8. Methylisocitrate lyase (MCITL2), EC 4.1.3.30
   Methylisocitrate <-> Pyruvate + Succinate  (cytosol)
   Genes: MRAD2831_RS45745 [WP_012319727_1]

9. 3-hydroxycinnamate hydroxylase (3HCINNMH), EC 1.14.13.127
   3-hydroxycinnamic acid + H+ + Nicotinamide adenine dinucleotide - reduced + O2 -> 2,3-dihydroxicinnamic acid + H2O + Nicotinamide adenine dinucleotide  (cytosol)
   Genes: MRAD2831_RS54360 [WP_012321433_1]

10. 2,3-dihydroxycinnamate 1,2-dioxygenase (DHCINDO), EC 1.13.11.16
   2,3-dihydroxicinnamic acid + O2 -> H+ + 2-hydroxy-6-ketononatrienedioate  (cytosol)

11. 2-hydroxy-6-ketononotrienedioate hydrolase (HKNTDH), EC 3.7.1.14
   H2O + 2-hydroxy-6-ketononatrienedioate -> Fumarate + H+ + 2-Oxopent-4-enoate  (cytosol)
   Genes: MRAD2831_RS55180 [WP_012321600_1]

12. 2-oxopent-4-enoate hydratase (OP4ENH), EC 4.2.1.80
   H2O + 2-Oxopent-4-enoate -> 4-Hydroxy-2-oxopentanoate  (cytosol)
   Genes: MRAD2831_RS52170 [WP_041372380_1]

13. 4-hydroxy-2-oxopentanoate aldolase (HOPNTAL), EC 4.1.3.39
   4-Hydroxy-2-oxopentanoate -> Acetaldehyde + Pyruvate  (cytosol)

14. Aldehyde dehydrogenase (acetaldehyde, NAD) (ALDD2x), EC 1.2.1.5
   Acetaldehyde + H2O + Nicotinamide adenine dinucleotide -> Acetate + 2 H+ + Nicotinamide adenine dinucleotide - reduced  (cytosol)
   Genes: adh [WP_012317174_1] or MRAD2831_RS32880 [WP_012317198_1] or MRAD2831_RS55520 [WP_012321669_1]

15. Aldehyde dehydrogenase (acetaldehyde, NADP) (ALDD2y), EC 1.2.1.5
   Acetaldehyde + H2O + Nicotinamide adenine dinucleotide phosphate -> Acetate + 2 H+ + Nicotinamide adenine dinucleotide phosphate - reduced  (cytosol)
   Genes: adh [WP_012317174_1]

16. Arabinose-5-phosphate isomerase (A5PISO), EC 5.3.1.13
   D-Ribulose 5-phosphate <-> D-Arabinose 5-phosphate  (cytosol)
   Genes: MRAD2831_RS53405 [WP_012321246_1]

17. N-acetylmuramate 6-phosphate hydrolase (ACM6PH), EC 4.2.1.126
   N-acetylmuramate 6-phosphate + H2O -> N-Acetyl-D-glucosamine 6-phosphate + D-Lactate  (cytosol)

18. Alcohol dehydrogenase (methanol) (ALCD1), EC 1.1.1.244
   Methanol + Nicotinamide adenine dinucleotide <-> Formaldehyde + H+ + Nicotinamide adenine dinucleotide - reduced  (cytosol)
   Genes: MRAD2831_RS43885 [WP_012319366_1]

19. Alcohol dehydrogenase (glycerol) (ALCD19), EC 1.1.1.72
   D-Glyceraldehyde + H+ + Nicotinamide adenine dinucleotide - reduced <-> Glycerol + Nicotinamide adenine dinucleotide  (cytosol)
   Genes: MRAD2831_RS43885 [WP_012319366_1]

20. Glycerol kinase (GLYK), EC 2.7.1.30
   ATP + Glycerol -> ADP + Glycerol 3-phosphate + H+  (cytosol)
   Genes: glpK [WP_012319152_1]

21. Alcohol dehydrogenase (butanol) (ALCD4), EC 1.1.1, 1.1.1.-
   Nicotinamide adenine dinucleotide + Butanol <-> Butanal + H+ + Nicotinamide adenine dinucleotide - reduced  (cytosol)
   Genes: MRAD2831_RS43885 [WP_012319366_1]

22. Aldehyde dehydrogenase (butanal, NAD) (ALDD4)
   Butanal + H2O + Nicotinamide adenine dinucleotide -> Butyrate (n-C4:0) + 2 H+ + Nicotinamide adenine dinucleotide - reduced  (cytosol)
   Genes: MRAD2831_RS32880 [WP_012317198_1]

23. Aldehyde dehydrogenase (phenylacetaldehyde, NAD) (ALDD19xr), EC 1.2.1.5
   H2O + Nicotinamide adenine dinucleotide + Phenylacetaldehyde <-> 2 H+ + Nicotinamide adenine dinucleotide - reduced + Phenylacetic acid  (cytosol)
   Genes: MRAD2831_RS55520 [WP_012321669_1] or MRAD2831_RS55870 [WP_012321738_1]

24. Aldehyde dehydrogenase (propanal, NADP) (ALDD3y)
   H2O + Nicotinamide adenine dinucleotide phosphate + Propanal -> 2 H+ + Nicotinamide adenine dinucleotide phosphate - reduced + Propionate (n-C3:0)  (cytosol)
   Genes: adh [WP_012317174_1]

25. Acetate-CoA ligase (ADP-forming) (ACCOAL), EC 6.2.1.13
   ATP + Coenzyme A + Propionate (n-C3:0) -> ADP + Phosphate + Propanoyl-CoA  (cytosol)
   Genes: acs [WP_012322485_1]

26. 2-methylcitrate synthase (MCITS), EC 2.3.3.5
   H2O + Oxaloacetate + Propanoyl-CoA -> 2-Methylcitrate + Coenzyme A + H+  (cytosol)

27. 2-methylcitrate dehydratase (MCITD), EC 4.2.1.79
   2-Methylcitrate -> Cis-2-Methylaconitate + H2O  (cytosol)
   Genes: MRAD2831_RS52495 [WP_012321059_1]

28. 2-methylisocitrate dehydratase (MICITDr), EC 4.2.1.99
   Cis-2-Methylaconitate + H2O <-> Methylisocitrate  (cytosol)
   Genes: acnA [WP_012320517_1]

29. Phosphate acetyltransferase (PTA2), EC 2.3.1.8
   Phosphate + Propanoyl-CoA -> Coenzyme A + Propanoyl phosphate  (cytosol)

30. Propionate kinase (PPAKr), EC 2.7.2.15
   ADP + Propanoyl phosphate <-> ATP + Propionate (n-C3:0)  (cytosol)
   Genes: MRAD2831_RS44925 [WP_012319567_1] or otsB [WP_012322381_1]

31. Allantoate amidohydrolase (ALLTAMH), EC 3.5.3.9
   Allantoate + 2 H+ + 2 H2O -> CO2 + 2 Ammonium + (-)-Ureidoglycolate  (cytosol)
   Genes: MRAD2831_RS39780 [WP_012318557_1]

32. Altronate hydrolase (ALTRH), EC 4.2.1.7
   D-Altronate -> 2-Dehydro-3-deoxy-D-gluconate + H2O  (cytosol)
   Genes: MRAD2831_RS61500 [WP_012329713_1]

33. 2-dehydro-3-deoxygluconokinase (DDGLK), EC 2.7.1.45
   2-Dehydro-3-deoxy-D-gluconate + ATP -> 2-Dehydro-3-deoxy-D-gluconate 6-phosphate + ADP + H+  (cytosol)
   Genes: MRAD2831_RS40225 [WP_012318648_1]

34. L-fucose isomerase (ARABDI), EC 5.3.1.3
   D Arabinose <-> D-Ribulose  (cytosol)
   Genes: mutS [WP_012317628_1]

35. L-ascorbate 6-phosphate lactonase (ASCBPL), EC 3.1.1.-
   L-ascorbate-6-phosphate + H2O -> 3-keto-L-gulonate-6-phosphate + H+  (cytosol)
   Genes: MRAD2831_RS49855 [WP_012320538_1]

36. 3-keto-L-gulonate 6-phosphate decarboxylase (KG6PDC), EC 4.1.1.85
   3-keto-L-gulonate-6-phosphate + H+ -> CO2 + L-Xylulose 5-phosphate  (cytosol)

37. L-xylulose 5-phosphate 3-epimerase (X5PL3E), EC 5.1.3.22
   L-Xylulose 5-phosphate -> L-Ribulose 5-phosphate  (cytosol)
   Genes: MRAD2831_RS49815 [WP_012320530_1]

38. L-ribulose-phosphate 4-epimerase (RBP4E), EC 5.1.3.4
   L-Ribulose 5-phosphate <-> D-Xylulose 5-phosphate  (cytosol)
   Genes: MRAD2831_RS48625 [WP_012320297_1]

39. 3,5-cyclic-nucleotide phosphodiesterase (CDGUNPD)
   H2O + Cyclic diguanosine monophosphate -> H+ + 5-Phosphoguanylyl(3->5)guanosine  (cytosol)
   Genes: MRAD2831_RS33810 [WP_012317387_1] or ntrX [WP_012318476_1] or MRAD2831_RS39970 [WP_012318596_1] or MRAD2831_RS42810 [WP_012319163_1] or MRAD2831_RS45345 [WP_012319646_1] or MRAD2831_RS53535 [WP_012321272_1] or MRAD2831_RS53830 [WP_012321332_1]

40. Deoxyribokinase (DRBK), EC 2.7.1.15
   ATP + Deoxyribose -> 2-Deoxy-D-ribose 5-phosphate + ADP + H+  (cytosol)
   Genes: MRAD2831_RS49520 [WP_012320470_1]

41. Deoxyribose-phosphate aldolase (DRPA), EC 4.1.2.4
   2-Deoxy-D-ribose 5-phosphate -> Acetaldehyde + Glyceraldehyde 3-phosphate  (cytosol)
   Genes: deoC [WP_012320855_1]

42. Phosphopentomutase 2 (deoxyribose) (PPM2), EC 5.4.2.7
   2-Deoxy-D-ribose 1-phosphate <-> 2-Deoxy-D-ribose 5-phosphate  (cytosol)
   Genes: MRAD2831_RS36065 [WP_012317819_1]

43. D(-)-tartrate dehydratase (DTARTD), EC 4.2.1.81
   D-tartrate -> H2O + Oxaloacetate  (cytosol)
   Genes: queD [WP_012318947_1]

44. Galactarate dehydratase (GALCTD), EC 4.2.1.42
   D-Galactarate -> 5-Dehydro-4-deoxy-D-glucarate + H2O  (cytosol)
   Genes: MRAD2831_RS61495 [WP_012329712_1] or WP_085985340.1

45. 5-dehydro-4-deoxyglucarate aldolase (GLCRAL), EC 4.1.2.20
   5-Dehydro-4-deoxy-D-glucarate -> 2-Hydroxy-3-oxopropanoate + Pyruvate  (cytosol)
   Genes: MRAD2831_RS40775 [WP_012318758_1]

46. Hydroxypyruvate isomerase (HPYRI), EC 5.3.1.22
   Hydroxypyruvate <-> 2-Hydroxy-3-oxopropanoate  (cytosol)
   Genes: otnI [WP_012318132_1]

47. Tartronate semialdehyde reductase (TRSARr), EC 1.1.1.60
   2-Hydroxy-3-oxopropanoate + H+ + Nicotinamide adenine dinucleotide - reduced <-> (R)-Glycerate + Nicotinamide adenine dinucleotide  (cytosol)
   Genes: ltnD [WP_012318133_1] or MRAD2831_RS40780 [WP_012318759_1] or MRAD2831_RS46885 [WP_012319955_1] or MRAD2831_RS48125 [WP_012320198_1]

48. L-galactonate oxidoreductase (GALCTLO), EC 1.1.1.
   L-Galactonate + Nicotinamide adenine dinucleotide -> H+ + Nicotinamide adenine dinucleotide - reduced + D-Tagaturonate  (cytosol)
   Genes: MRAD2831_RS33675 [WP_012317359_1]

49. Tagaturonate reductase (TAGURr), EC 1.1.1.58
   D-Altronate + Nicotinamide adenine dinucleotide <-> H+ + Nicotinamide adenine dinucleotide - reduced + D-Tagaturonate  (cytosol)

50. Galactonate dehydratase (GALCTND), EC 4.2.1.6
   D-Galactonate -> 2-Dehydro-3-deoxy-D-galactonate + H2O  (cytosol)
   Genes: MRAD2831_RS32290 [WP_012317080_1]

51. 2-dehydro-3-deoxygalactonokinase (DDGALK), EC 2.7.1.58
   2-Dehydro-3-deoxy-D-galactonate + ATP -> 2-Dehydro-3-deoxy-D-galactonate 6-phosphate + ADP + H+  (cytosol)
   Genes: MRAD2831_RS32295 [WP_012317081_1]

52. A-galactosidase (melibiose) (GALS3), EC 3.2.1.22
   H2O + Melibiose -> D-Galactose + D-Glucose  (cytosol)
   Genes: MRAD2831_RS54110 [WP_012321383_1]

53. Galactokinase (GALKr), EC 2.7.1.6
   ATP + D-Galactose <-> ADP + Alpha-D-Galactose 1-phosphate + H+  (cytosol)
   Genes: MRAD2831_RS38065 [WP_012318220_1]

54. UDPglucose--hexose-1-phosphate uridylyltransferase (UGLT), EC 2.7.7.12
   Alpha-D-Galactose 1-phosphate + UDPglucose <-> D-Glucose 1-phosphate + UDPgalactose  (cytosol)

55. Phosphoglucomutase (PGMT), EC 5.4.2.5
   D-Glucose 1-phosphate <-> D-Glucose 6-phosphate  (cytosol)
   Genes: MRAD2831_RS35225 [WP_012317654_1] or MRAD2831_RS48760 [WP_012320324_1] or glmM [WP_024828841_1]

56. Alpha,alpha-trehalose-phosphate synthase (UDP-forming) (TRE6PS), EC 2.4.1.15
   D-Glucose 6-phosphate + UDPglucose -> H+ + Alpha,alpha'-Trehalose 6-phosphate + UDP  (cytosol)
   Genes: MRAD2831_RS39305 [WP_012318469_1]

57. Trehalose-6-phosphate hydrolase (TRE6PH), EC 3.2.1.93
   H2O + Alpha,alpha'-Trehalose 6-phosphate -> D-Glucose 6-phosphate + D-Glucose  (cytosol)
   Genes: MRAD2831_RS39880 [WP_012318578_1]

58. Trehalose-phosphatase (TRE6PP), EC 3.1.3.12
   H2O + Alpha,alpha'-Trehalose 6-phosphate -> Phosphate + Trehalose  (cytosol)
   Genes: MRAD2831_RS39305 [WP_012318469_1] or otsB [WP_012322381_1]

59. Maltose trehalose isomerase (MTI), EC 5.4.99.16
   Trehalose <-> Maltose  (cytosol)
   Genes: MRAD2831_RS33560 [WP_012317337_1] or treS [WP_012318581_1]

60. UDPglucose 4-epimerase (UDPG4E), EC 5.1.3.2
   UDPglucose <-> UDPgalactose  (cytosol)
   Genes: galE [WP_012317068_1] or MRAD2831_RS37230 [WP_012318052_1] or MRAD2831_RS37890 [WP_012318183_1] or MRAD2831_RS38060 [WP_012318219_1] or MRAD2831_RS38520 [WP_012318309_1] or MRAD2831_RS54850 [WP_012321534_1]

61. Glucarate dehydratase (GLCRD), EC 4.2.1.40
   D-Glucarate -> 5-Dehydro-4-deoxy-D-glucarate + H2O  (cytosol)
   Genes: gudD [WP_041372861_1]

62. Hexokinase (D-mannose:ATP) (HEX4), EC 2.7.1.7
   ATP + D-Mannose -> ADP + H+ + D-Mannose 6-phosphate  (cytosol)

63. Mannose-6-phosphate isomerase (MAN6PI), EC 5.3.1.8
   D-Mannose 6-phosphate <-> D-Fructose 6-phosphate  (cytosol)
   Genes: MRAD2831_RS47630 [WP_012320098_1]

64. Hydroxypyruvate reductase (NADH) (HPYRRx), EC 1.1.1.81
   H+ + Hydroxypyruvate + Nicotinamide adenine dinucleotide - reduced -> (R)-Glycerate + Nicotinamide adenine dinucleotide  (cytosol)
   Genes: MRAD2831_RS45320 [WP_012319641_1] or MRAD2831_RS47920 [WP_012320156_1] or MRAD2831_RS50185 [WP_012320604_1] or MRAD2831_RS52860 [WP_012321135_1] or MRAD2831_RS53795 [WP_012321325_1]

65. Hydroxypyruvate reductase (NADPH) (HPYRRy), EC 1.1.1.81
   H+ + Hydroxypyruvate + Nicotinamide adenine dinucleotide phosphate - reduced -> (R)-Glycerate + Nicotinamide adenine dinucleotide phosphate  (cytosol)
   Genes: MRAD2831_RS45320 [WP_012319641_1] or MRAD2831_RS47920 [WP_012320156_1]

66. Acetyl-CoA:hexanoate-CoA transferase (HXCT), EC 2.8.3.8
   Acetyl-CoA + Hexanoate (n-C6:0) -> Acetate + Hexanoyl-CoA (n-C6:0CoA)  (cytosol)

67. Ketoinositol reductase (INOSR)
   Myo-Inositol + Nicotinamide adenine dinucleotide phosphate <-> H+ + Nicotinamide adenine dinucleotide phosphate - reduced + 2-Inosose  (cytosol)
   Genes: MRAD2831_RS36115 [WP_012317829_1]

68. Lactaldehyde dehydrogenase (LCADi), EC 1.2.1.22
   H2O + L-Lactaldehyde + Nicotinamide adenine dinucleotide -> 2 H+ + L-Lactate + Nicotinamide adenine dinucleotide - reduced  (cytosol)
   Genes: adh [WP_012317174_1] or MRAD2831_RS32880 [WP_012317198_1]

69. Lacaldehyde reductase (S-propane-1,2-diol forming) (LCARS), EC 1.1.1.77
   H+ + L-Lactaldehyde + Nicotinamide adenine dinucleotide - reduced <-> (S)-Propane-1,2-diol + Nicotinamide adenine dinucleotide  (cytosol)
   Genes: MRAD2831_RS50760 [WP_012320720_1]

70. Malate decarboxylating oxidoreductase (decarboxylating) (MALDDH), EC 1.1.1.83
   D-Malate + Nicotinamide adenine dinucleotide -> CO2 + Nicotinamide adenine dinucleotide - reduced + Pyruvate  (cytosol)
   Genes: MRAD2831_RS35840 [WP_012317774_1] or MRAD2831_RS51790 [WP_012320924_1]

71. Maltodextrin glucosidase (maltoheptaose) (MLTG5), EC 3.2.1.20
   H2O + Maltoheptaose -> D-Glucose + Maltohexaose  (cytosol)
   Genes: MRAD2831_RS39880 [WP_012318578_1] or MRAD2831_RS54110 [WP_012321383_1]

72. Maltodextrin glucosidase (maltohexaose) (MLTG4), EC 3.2.1.20
   H2O + Maltohexaose -> D-Glucose + Maltopentaose  (cytosol)
   Genes: MRAD2831_RS39880 [WP_012318578_1] or MRAD2831_RS54110 [WP_012321383_1]

73. Maltodextrin glucosidase (maltopentaose) (MLTG3), EC 3.2.1.74
   H2O + Maltopentaose -> D-Glucose + Maltotetraose  (cytosol)
   Genes: MRAD2831_RS39880 [WP_012318578_1] or MRAD2831_RS54110 [WP_012321383_1]

74. Maltodextrin glucosidase (maltotetraose) (MLTG2)
   H2O + Maltotetraose -> D-Glucose + Maltotriose  (cytosol)
   Genes: MRAD2831_RS39880 [WP_012318578_1] or MRAD2831_RS54110 [WP_012321383_1]

75. Maltodextrin glucosidase (maltotriose) (MLTG1), EC 3.2.1.20
   H2O + Maltotriose -> D-Glucose + Maltose  (cytosol)
   Genes: MRAD2831_RS39880 [WP_012318578_1] or MRAD2831_RS54110 [WP_012321383_1]

76. Maltooligosyltrehalose synthase (maltotetraose) (MOTS1)
   Maltotetraose -> Maltosyltrehalose  (cytosol)
   Genes: MRAD2831_RS39905 [WP_012318583_1]

77. Maltooligosyltrehalose trehalohydrolase (maltosyltrehalose) (MOTH1)
   H2O + Maltosyltrehalose -> Maltose + Trehalose  (cytosol)
   Genes: treZ [WP_012318584_1]

78. Maltooligosyltrehalose synthase (maltopentaose) (MOTS2)
   Maltopentaose -> Maltotriosyltrehalose  (cytosol)
   Genes: MRAD2831_RS39905 [WP_012318583_1]

79. Maltooligosyltrehalose trehalohydrolase (maltotriosyltrehalose) (MOTH2)
   H2O + Maltotriosyltrehalose -> Maltotriose + Trehalose  (cytosol)
   Genes: treZ [WP_012318584_1]

80. Maltooligosyltrehalose synthase (maltohexaose) (MOTS3)
   Maltohexaose -> Maltotetraosyltrehalose  (cytosol)
   Genes: MRAD2831_RS39905 [WP_012318583_1]

81. Maltooligosyltrehalose trehalohydrolase (maltotetraosyltrehalose) (MOTH3)
   H2O + Maltotetraosyltrehalose -> Maltotetraose + Trehalose  (cytosol)
   Genes: treZ [WP_012318584_1]

82. Methylmalonyl-CoA mutase (MMM)
   Succinyl-CoA -> (S)-Methylmalonyl-CoA  (cytosol)
   Genes: MRAD2831_RS37505 [WP_012318107_1]

83. Methylmalonyl-CoA decarboxylase (MMCD), EC 4.1.1.9
   H+ + (S)-Methylmalonyl-CoA -> CO2 + Propanoyl-CoA  (cytosol)

84. Methylmalonyl-CoA epimerase (MME), EC 5.1.99.1
   (R)-Methylmalonyl-CoA <-> (S)-Methylmalonyl-CoA  (cytosol)
   Genes: mce [WP_012319022_1] or MRAD2831_RS56065 [WP_012321777_1]

85. Methylmalonyl-CoA mutase (MMM2), EC 5.4.99.2
   Succinyl-CoA -> (R)-Methylmalonyl-CoA  (cytosol)
   Genes: MRAD2831_RS37505 [WP_012318107_1] or MRAD2831_RS39960 [WP_012318594_1] or (scpA [WP_012318719_1] and MRAD2831_RS47550 [WP_012320082_1])

86. Maltooligosyltrehalose synthase (maltoheptaose) (MOTS4)
   Maltoheptaose -> Maltopentaosyltrehalose  (cytosol)
   Genes: MRAD2831_RS39905 [WP_012318583_1]

87. Maltooligosyltrehalose trehalohydrolase (maltopentaosyltrehalose) (MOTH4)
   H2O + Maltopentaosyltrehalose -> Maltopentaose + Trehalose  (cytosol)
   Genes: treZ [WP_012318584_1]

88. Phosphoglycolate phosphatase (PGLYCP), EC 3.1.3.18
   2-Phosphoglycolate + H2O -> Glycolate + Phosphate  (cytosol)
   Genes: MRAD2831_RS36250 [WP_012317857_1] or gph [WP_012319654_1] or MRAD2831_RS51690 [WP_012320904_1] or gph [WP_012321365_1] or MRAD2831_RS54290 [WP_012321418_1]

89. Glycolate oxidase (GLYCTO2)
   Glycolate + Ubiquinone-8 -> Glyoxylate + Ubiquinol-8  (cytosol)
   Genes: (MRAD2831_RS53400 [WP_012321245_1] and MRAD2831_RS55025 [WP_012321570_1]) or (MRAD2831_RS53400 [WP_012321245_1] and glcF [WP_012321569_1] and MRAD2831_RS55025 [WP_012321570_1])

90. Glycolate oxidase (GLYCTO3)
   Glycolate + Menaquinone 8 -> Glyoxylate + Menaquinol 8  (cytosol)
   Genes: (MRAD2831_RS53400 [WP_012321245_1] and MRAD2831_RS55025 [WP_012321570_1]) or (MRAD2831_RS53400 [WP_012321245_1] and glcF [WP_012321569_1] and MRAD2831_RS55025 [WP_012321570_1])

91. Glycolate oxidase (GLYCTO4)
   2-Demethylmenaquinone 8 + Glycolate -> 2-Demethylmenaquinol 8 + Glyoxylate  (cytosol)
   Genes: (MRAD2831_RS53400 [WP_012321245_1] and MRAD2831_RS55025 [WP_012321570_1]) or (MRAD2831_RS53400 [WP_012321245_1] and glcF [WP_012321569_1] and MRAD2831_RS55025 [WP_012321570_1])

92. Phosphopentomutase (PPM), EC 5.4.2, 5.4.2.2, 5.4.2.7
   Alpha-D-Ribose 1-phosphate <-> Alpha-D-Ribose 5-phosphate  (cytosol)
   Genes: MRAD2831_RS36065 [WP_012317819_1] or MRAD2831_RS40590 [WP_012318721_1]

93. Sucrose hydrolyzing enzyme (SUCR), EC 3.2.1.48
   H2O + Sucrose -> D-Fructose + D-Glucose  (cytosol)
   Genes: MRAD2831_RS39880 [WP_012318578_1]

94. Hexokinase (D-fructose:ATP) (HEX7), EC 2.7.1.4
   ATP + D-Fructose -> ADP + D-Fructose 6-phosphate + H+  (cytosol)
   Genes: MRAD2831_RS42510 [WP_012319103_1] or MRAD2831_RS49520 [WP_012320470_1]

95. Taurine dioxygenase (TAUDO), EC 1.14.11.17
   2-Oxoglutarate + O2 + Taurine -> Aminoacetaldehyde + CO2 + H+ + Sulfite + Succinate  (cytosol)
   Genes: MRAD2831_RS56590 [WP_012321885_1]

96. Uridine hydrolase (URIH), EC 3.2.2.3
   H2O + Uridine -> D-Ribose + Uracil  (cytosol)

97. Ribokinase (RBK), EC 2.7.1.15
   ATP + D-Ribose -> ADP + H+ + Alpha-D-Ribose 5-phosphate  (cytosol)
   Genes: MRAD2831_RS49520 [WP_012320470_1]

98. 3-methyl-2-oxopentanoate dehydrogenase (ferredoxin) (VOR3b)
   (S)-3-Methyl-2-oxopentanoate + Coenzyme A + Ferredoxin (oxidized form 4:2) <-> CO2 + H+ + 2-Methylbutanoyl-CoA + Ferredoxin (reduced form 4:2)  (cytosol)

99. Formyl-CoA Transferase (FORCT), EC 2.8.3.16
   Formyl-CoA + Oxalate <-> Formate + Oxalyl-CoA  (cytosol)
   Genes: frc [WP_012322469_1]

100. Oxalyl-CoA decarboxylase (OXCDC), EC 4.1.1.8
   H+ + Oxalyl-CoA -> CO2 + Formyl-CoA  (cytosol)
   Genes: oxc [WP_012322472_1]

101. Gamma-glutamyl-gamma aminobutyric acid dehydrogenase (GGGABADr), EC 1.2.1.-
   Gamma-glutamyl-gamma-butyraldehyde + H2O + Nicotinamide adenine dinucleotide phosphate <-> Gamma-glutamyl-gamma aminobutyric acid + 2 H+ + Nicotinamide adenine dinucleotide phosphate - reduced  (cytosol)
   Genes: MRAD2831_RS55520 [WP_012321669_1]

102. Gamma-glutamyl-gamma-aminobutyric acid hydrolase (GGGABAH), EC 3.5.1.94
   Gamma-glutamyl-gamma aminobutyric acid + H2O -> 4-Aminobutanoate + L-Glutamate  (cytosol)
   Genes: MRAD2831_RS41050 [WP_012318812_1]

103. Gamma glutamyl putrescine synthase (GGPTRCS), EC 6.3.1.11
   ATP + L-Glutamate + Putrescine -> ADP + Gamma-glutamyl-putrescine + H+ + Phosphate  (cytosol)

104. Gamma glutamyl putrescine oxidase (GGPTRCO)
   Gamma-glutamyl-putrescine + H2O + O2 -> Gamma-glutamyl-gamma-butyraldehyde + Hydrogen peroxide + Ammonium  (cytosol)
   Genes: MRAD2831_RS55530 [WP_012321671_1]

Genes: MRAD2831_RS45320, MRAD2831_RS54360, MRAD2831_RS41005, MRAD2831_RS53405, acs, MRAD2831_RS43885, MRAD2831_RS55520, MRAD2831_RS55870, adh, MRAD2831_RS32880, MRAD2831_RS39780, MRAD2831_RS61500, mutS, MRAD2831_RS49855, MRAD2831_RS33810, ntrX, MRAD2831_RS39970, MRAD2831_RS42810, MRAD2831_RS45345, MRAD2831_RS53535, MRAD2831_RS53830, MRAD2831_RS32295, MRAD2831_RS40225, MRAD2831_RS32290, MRAD2831_RS40775, MRAD2831_RS35730, MRAD2831_RS49520, deoC, queD, frc, MRAD2831_RS61495, WP_085985340.1, MRAD2831_RS33675, MRAD2831_RS38065, MRAD2831_RS54110, MRAD2831_RS41050, MRAD2831_RS55530, gudD, MRAD2831_RS53400, MRAD2831_RS55025, glcF, glpK, MRAD2831_RS50675, MRAD2831_RS42510, MRAD2831_RS55180, otnI, MRAD2831_RS47920, MRAD2831_RS50185, MRAD2831_RS52860, MRAD2831_RS53795, MRAD2831_RS36115, MRAD2831_RS50760, MRAD2831_RS35840, MRAD2831_RS51790, MRAD2831_RS47630, MRAD2831_RS52495, MRAD2831_RS45745, acnA, MRAD2831_RS39880, mce, MRAD2831_RS56065, MRAD2831_RS37505, MRAD2831_RS39960, scpA, MRAD2831_RS47550, treZ, MRAD2831_RS39905, MRAD2831_RS33560, treS, MRAD2831_RS52170, oxc, MRAD2831_RS36250, gph, MRAD2831_RS51690, MRAD2831_RS54290, MRAD2831_RS35225, MRAD2831_RS48760, glmM, MRAD2831_RS44925, otsB, MRAD2831_RS36065, MRAD2831_RS40590, MRAD2831_RS48625, MRAD2831_RS56590, MRAD2831_RS39305, ltnD, MRAD2831_RS40780, MRAD2831_RS46885, MRAD2831_RS48125, galE, MRAD2831_RS37230, MRAD2831_RS37890, MRAD2831_RS38060, MRAD2831_RS38520, MRAD2831_RS54850, MRAD2831_RS49815